One subsystem of Astrocyte with PAP GSMM (SchroederLabWSU/ecMMU1868-TPS), a genome-scale metabolic model of Mus musculus: 6163 reactions and 291 genes (part 28 of 38).

4219. Passive Diffusion into Extracellular Space (reversible)
   Trans-Hexadec-2-Enoyl Carnitine [extracellular] → Trans-Hexadec-2-Enoyl Carnitine [cytoplasm]

4220. Hydroxylated estrogen derivative transport
   4-Hydroxyestradiol [cytoplasm] → 4-Hydroxyestradiol [extracellular]
   MetaNetX MNXR100610

4221. Hydroxylated estrogen derivative transport (reversible)
   4-Hydroxyestradiol [extracellular] → 4-Hydroxyestradiol [cytoplasm]
   MetaNetX MNXR100610

4222. Fatty acid transport via diffusion
   Cerotic Acid [extracellular] → Cerotic Acid [cytoplasm]
   MetaNetX MNXR99122

4223. Fatty acid transport via diffusion (reversible)
   Cerotic Acid [cytoplasm] → Cerotic Acid [extracellular]
   MetaNetX MNXR99122

4224. HMR 0343
   Adenosine Triphosphate [cytoplasm] + Water [cytoplasm] + Cerotic Acid [cytoplasm] + 97.5793 prot_Q8BPY1 [cytoplasm] → Adenosine Diphosphate [cytoplasm] + Proton [cytoplasm] + Cerotic Acid [extracellular] + Orthophosphate [cytoplasm]
   Genes: Abca1

4225. Transport of Hexadecanediocacid by FATP
   Adenosine Triphosphate [cytoplasm] + Water [cytoplasm] + Hexadecanediocacid [cytoplasm] → Adenosine Diphosphate [cytoplasm] + Proton [cytoplasm] + Hexadecanediocacid [extracellular] + Orthophosphate [cytoplasm]

4226. Transport of Hexadecanediocacid by Diffusion (reversible)
   Hexadecanediocacid [extracellular] → Hexadecanediocacid [cytoplasm]

4227. Transport of Hexadecanediocacid by Diffusion
   Hexadecanediocacid [cytoplasm] → Hexadecanediocacid [extracellular]

4228. Transport of Homogentisate
   Homogentisate [cytoplasm] → Homogentisate [extracellular]

4229. Transport of Homogentisate (reversible)
   Homogentisate [extracellular] → Homogentisate [cytoplasm]

4230. Transport of HisArgCys, Extracellular
   Proton [extracellular] + Histidyl-Arginyl-Cysteine [extracellular] + 3.30134 prot_Q14BA3 [cytoplasm] → Proton [cytoplasm] + Histidyl-Arginyl-Cysteine [cytoplasm]
   Genes: Slc15a1

4231. Transport of HisArgCys, Extracellular (reversible)
   Proton [cytoplasm] + Histidyl-Arginyl-Cysteine [cytoplasm] + 3.30134 prot_Q14BA3 [cytoplasm] → Proton [extracellular] + Histidyl-Arginyl-Cysteine [extracellular]
   Genes: Slc15a1

4232. Transport of HisArgCys, Extracellular
   Proton [extracellular] + Histidyl-Arginyl-Cysteine [extracellular] + 0.266543 prot_Q8VEK9 [cytoplasm] → Proton [cytoplasm] + Histidyl-Arginyl-Cysteine [cytoplasm]
   Genes: Slc15a2

4233. Transport of HisArgCys, Extracellular (reversible)
   Proton [cytoplasm] + Histidyl-Arginyl-Cysteine [cytoplasm] + 0.266543 prot_Q8VEK9 [cytoplasm] → Proton [extracellular] + Histidyl-Arginyl-Cysteine [extracellular]
   Genes: Slc15a2

4234. Transport of HisArgSer, Extracellular
   Proton [extracellular] + Histidyl-Arginyl-Serine [extracellular] + 3.44971 prot_Q14BA3 [cytoplasm] → Proton [cytoplasm] + Histidyl-Arginyl-Serine [cytoplasm]
   Genes: Slc15a1

4235. Transport of HisArgSer, Extracellular (reversible)
   Proton [cytoplasm] + Histidyl-Arginyl-Serine [cytoplasm] + 3.44971 prot_Q14BA3 [cytoplasm] → Proton [extracellular] + Histidyl-Arginyl-Serine [extracellular]
   Genes: Slc15a1

4236. Transport of HisArgSer, Extracellular
   Proton [extracellular] + Histidyl-Arginyl-Serine [extracellular] + 0.429441 prot_Q8VEK9 [cytoplasm] → Proton [cytoplasm] + Histidyl-Arginyl-Serine [cytoplasm]
   Genes: Slc15a2

4237. Transport of HisArgSer, Extracellular (reversible)
   Proton [cytoplasm] + Histidyl-Arginyl-Serine [cytoplasm] + 0.429441 prot_Q8VEK9 [cytoplasm] → Proton [extracellular] + Histidyl-Arginyl-Serine [extracellular]
   Genes: Slc15a2

4238. Transport of HisAsp, Extracellular
   Proton [extracellular] + Histidyl-Aspartate [extracellular] + 2.43104 prot_Q14BA3 [cytoplasm] → Proton [cytoplasm] + Histidyl-Aspartate [cytoplasm]
   Genes: Slc15a1

4239. Transport of HisAsp, Extracellular (reversible)
   Proton [cytoplasm] + Histidyl-Aspartate [cytoplasm] + 2.43104 prot_Q14BA3 [cytoplasm] → Proton [extracellular] + Histidyl-Aspartate [extracellular]
   Genes: Slc15a1

4240. Transport of HisAsp, Extracellular
   Proton [extracellular] + Histidyl-Aspartate [extracellular] + 0.165364 prot_Q8VEK9 [cytoplasm] → Proton [cytoplasm] + Histidyl-Aspartate [cytoplasm]
   Genes: Slc15a2

4241. Transport of HisAsp, Extracellular (reversible)
   Proton [cytoplasm] + Histidyl-Aspartate [cytoplasm] + 0.165364 prot_Q8VEK9 [cytoplasm] → Proton [extracellular] + Histidyl-Aspartate [extracellular]
   Genes: Slc15a2

4242. Transport of HisCysCys, Extracellular
   Proton [extracellular] + Histidyl-Cystyl-Cysteine [extracellular] + 2.35993 prot_Q14BA3 [cytoplasm] → Proton [cytoplasm] + Histidyl-Cystyl-Cysteine [cytoplasm]
   Genes: Slc15a1

4243. Transport of HisCysCys, Extracellular (reversible)
   Proton [cytoplasm] + Histidyl-Cystyl-Cysteine [cytoplasm] + 2.35993 prot_Q14BA3 [cytoplasm] → Proton [extracellular] + Histidyl-Cystyl-Cysteine [extracellular]
   Genes: Slc15a1

4244. Transport of HisCysCys, Extracellular
   Proton [extracellular] + Histidyl-Cystyl-Cysteine [extracellular] + 0.815631 prot_Q8VEK9 [cytoplasm] → Proton [cytoplasm] + Histidyl-Cystyl-Cysteine [cytoplasm]
   Genes: Slc15a2

4245. Transport of HisCysCys, Extracellular (reversible)
   Proton [cytoplasm] + Histidyl-Cystyl-Cysteine [cytoplasm] + 0.815631 prot_Q8VEK9 [cytoplasm] → Proton [extracellular] + Histidyl-Cystyl-Cysteine [extracellular]
   Genes: Slc15a2

4246. Transport of HisGlnAla, Extracellular
   Proton [extracellular] + Histidyl-Glutaminyl-Alanine [extracellular] + 2.42896 prot_Q14BA3 [cytoplasm] → Proton [cytoplasm] + Histidyl-Glutaminyl-Alanine [cytoplasm]
   Genes: Slc15a1

4247. Transport of HisGlnAla, Extracellular (reversible)
   Proton [cytoplasm] + Histidyl-Glutaminyl-Alanine [cytoplasm] + 2.42896 prot_Q14BA3 [cytoplasm] → Proton [extracellular] + Histidyl-Glutaminyl-Alanine [extracellular]
   Genes: Slc15a1

4248. Transport of HisGlnAla, Extracellular
   Proton [extracellular] + Histidyl-Glutaminyl-Alanine [extracellular] + 0.191093 prot_Q8VEK9 [cytoplasm] → Proton [cytoplasm] + Histidyl-Glutaminyl-Alanine [cytoplasm]
   Genes: Slc15a2

4249. Transport of HisGlnAla, Extracellular (reversible)
   Proton [cytoplasm] + Histidyl-Glutaminyl-Alanine [cytoplasm] + 0.191093 prot_Q8VEK9 [cytoplasm] → Proton [extracellular] + Histidyl-Glutaminyl-Alanine [extracellular]
   Genes: Slc15a2

4250. Transport of HisGluGln, Extracellular
   Proton [extracellular] + Histidyl-Glutamyl-Glutamine [extracellular] + 2.76045 prot_Q14BA3 [cytoplasm] → Proton [cytoplasm] + Histidyl-Glutamyl-Glutamine [cytoplasm]
   Genes: Slc15a1

4251. Transport of HisGluGln, Extracellular (reversible)
   Proton [cytoplasm] + Histidyl-Glutamyl-Glutamine [cytoplasm] + 2.76045 prot_Q14BA3 [cytoplasm] → Proton [extracellular] + Histidyl-Glutamyl-Glutamine [extracellular]
   Genes: Slc15a1

4252. Transport of HisGluGln, Extracellular
   Proton [extracellular] + Histidyl-Glutamyl-Glutamine [extracellular] + 0.187435 prot_Q8VEK9 [cytoplasm] → Proton [cytoplasm] + Histidyl-Glutamyl-Glutamine [cytoplasm]
   Genes: Slc15a2

4253. Transport of HisGluGln, Extracellular (reversible)
   Proton [cytoplasm] + Histidyl-Glutamyl-Glutamine [cytoplasm] + 0.187435 prot_Q8VEK9 [cytoplasm] → Proton [extracellular] + Histidyl-Glutamyl-Glutamine [extracellular]
   Genes: Slc15a2

4254. Transport of HisGlu, Extracellular
   Proton [extracellular] + Histidyl-Glutamate [extracellular] + 2.35993 prot_Q14BA3 [cytoplasm] → Proton [cytoplasm] + Histidyl-Glutamate [cytoplasm]
   Genes: Slc15a1

4255. Transport of HisGlu, Extracellular (reversible)
   Proton [cytoplasm] + Histidyl-Glutamate [cytoplasm] + 2.35993 prot_Q14BA3 [cytoplasm] → Proton [extracellular] + Histidyl-Glutamate [extracellular]
   Genes: Slc15a1

4256. Transport of HisGlu, Extracellular
   Proton [extracellular] + Histidyl-Glutamate [extracellular] + 0.815631 prot_Q8VEK9 [cytoplasm] → Proton [cytoplasm] + Histidyl-Glutamate [cytoplasm]
   Genes: Slc15a2

4257. Transport of HisGlu, Extracellular (reversible)
   Proton [cytoplasm] + Histidyl-Glutamate [cytoplasm] + 0.815631 prot_Q8VEK9 [cytoplasm] → Proton [extracellular] + Histidyl-Glutamate [extracellular]
   Genes: Slc15a2

4258. Transport of HisGlyLys, Extracellular
   Proton [extracellular] + Histidyl-Lysyl-Lysine [extracellular] + 3.02691 prot_Q14BA3 [cytoplasm] → Proton [cytoplasm] + Histidyl-Lysyl-Lysine [cytoplasm]
   Genes: Slc15a1

4259. Transport of HisGlyLys, Extracellular (reversible)
   Proton [cytoplasm] + Histidyl-Lysyl-Lysine [cytoplasm] + 3.02691 prot_Q14BA3 [cytoplasm] → Proton [extracellular] + Histidyl-Lysyl-Lysine [extracellular]
   Genes: Slc15a1

4260. Transport of HisGlyLys, Extracellular
   Proton [extracellular] + Histidyl-Lysyl-Lysine [extracellular] + 0.274978 prot_Q8VEK9 [cytoplasm] → Proton [cytoplasm] + Histidyl-Lysyl-Lysine [cytoplasm]
   Genes: Slc15a2

4261. Transport of HisGlyLys, Extracellular (reversible)
   Proton [cytoplasm] + Histidyl-Lysyl-Lysine [cytoplasm] + 0.274978 prot_Q8VEK9 [cytoplasm] → Proton [extracellular] + Histidyl-Lysyl-Lysine [extracellular]
   Genes: Slc15a2

4262. Transport of HisHisLys, Extracellular
   Proton [extracellular] + Histidyl-Histidyl-Lysine [extracellular] + 3.79509 prot_Q14BA3 [cytoplasm] → Proton [cytoplasm] + Histidyl-Histidyl-Lysine [cytoplasm]
   Genes: Slc15a1

4263. Transport of HisHisLys, Extracellular (reversible)
   Proton [cytoplasm] + Histidyl-Histidyl-Lysine [cytoplasm] + 3.79509 prot_Q14BA3 [cytoplasm] → Proton [extracellular] + Histidyl-Histidyl-Lysine [extracellular]
   Genes: Slc15a1

4264. Transport of HisHisLys, Extracellular
   Proton [extracellular] + Histidyl-Histidyl-Lysine [extracellular] + 0.210908 prot_Q8VEK9 [cytoplasm] → Proton [cytoplasm] + Histidyl-Histidyl-Lysine [cytoplasm]
   Genes: Slc15a2

4265. Transport of HisHisLys, Extracellular (reversible)
   Proton [cytoplasm] + Histidyl-Histidyl-Lysine [cytoplasm] + 0.210908 prot_Q8VEK9 [cytoplasm] → Proton [extracellular] + Histidyl-Histidyl-Lysine [extracellular]
   Genes: Slc15a2

4266. Transport of HisLysAla, Extracellular
   Proton [extracellular] + Histidyl-Lysyl-Alanine [extracellular] + 2.9724 prot_Q14BA3 [cytoplasm] → Proton [cytoplasm] + Histidyl-Lysyl-Alanine [cytoplasm]
   Genes: Slc15a1

4267. Transport of HisLysAla, Extracellular (reversible)
   Proton [cytoplasm] + Histidyl-Lysyl-Alanine [cytoplasm] + 2.9724 prot_Q14BA3 [cytoplasm] → Proton [extracellular] + Histidyl-Lysyl-Alanine [extracellular]
   Genes: Slc15a1

4268. Transport of HisLysAla, Extracellular
   Proton [extracellular] + Histidyl-Lysyl-Alanine [extracellular] + 0.277141 prot_Q8VEK9 [cytoplasm] → Proton [cytoplasm] + Histidyl-Lysyl-Alanine [cytoplasm]
   Genes: Slc15a2

4269. Transport of HisLysAla, Extracellular (reversible)
   Proton [cytoplasm] + Histidyl-Lysyl-Alanine [cytoplasm] + 0.277141 prot_Q8VEK9 [cytoplasm] → Proton [extracellular] + Histidyl-Lysyl-Alanine [extracellular]
   Genes: Slc15a2

4270. Transport of HisLysGlu, Extracellular
   Proton [extracellular] + Histidyl-Lysyl-Glutamate [extracellular] + 2.35993 prot_Q14BA3 [cytoplasm] → Proton [cytoplasm] + Histidyl-Lysyl-Glutamate [cytoplasm]
   Genes: Slc15a1

4271. Transport of HisLysGlu, Extracellular (reversible)
   Proton [cytoplasm] + Histidyl-Lysyl-Glutamate [cytoplasm] + 2.35993 prot_Q14BA3 [cytoplasm] → Proton [extracellular] + Histidyl-Lysyl-Glutamate [extracellular]
   Genes: Slc15a1

4272. Transport of HisLysGlu, Extracellular
   Proton [extracellular] + Histidyl-Lysyl-Glutamate [extracellular] + 0.815631 prot_Q8VEK9 [cytoplasm] → Proton [cytoplasm] + Histidyl-Lysyl-Glutamate [cytoplasm]
   Genes: Slc15a2

4273. Transport of HisLysGlu, Extracellular (reversible)
   Proton [cytoplasm] + Histidyl-Lysyl-Glutamate [cytoplasm] + 0.815631 prot_Q8VEK9 [cytoplasm] → Proton [extracellular] + Histidyl-Lysyl-Glutamate [extracellular]
   Genes: Slc15a2

4274. Transport of HisLysIle, Extracellular
   Proton [extracellular] + Histidyl-Lysyl-Isoleucine [extracellular] + 3.51766 prot_Q14BA3 [cytoplasm] → Proton [cytoplasm] + Histidyl-Lysyl-Isoleucine [cytoplasm]
   Genes: Slc15a1

4275. Transport of HisLysIle, Extracellular (reversible)
   Proton [cytoplasm] + Histidyl-Lysyl-Isoleucine [cytoplasm] + 3.51766 prot_Q14BA3 [cytoplasm] → Proton [extracellular] + Histidyl-Lysyl-Isoleucine [extracellular]
   Genes: Slc15a1

4276. Transport of HisLysIle, Extracellular
   Proton [extracellular] + Histidyl-Lysyl-Isoleucine [extracellular] + 0.400078 prot_Q8VEK9 [cytoplasm] → Proton [cytoplasm] + Histidyl-Lysyl-Isoleucine [cytoplasm]
   Genes: Slc15a2

4277. Transport of HisLysIle, Extracellular (reversible)
   Proton [cytoplasm] + Histidyl-Lysyl-Isoleucine [cytoplasm] + 0.400078 prot_Q8VEK9 [cytoplasm] → Proton [extracellular] + Histidyl-Lysyl-Isoleucine [extracellular]
   Genes: Slc15a2

4278. Transport of HisLysThr, Extracellular
   Proton [extracellular] + Histidyl-Lysyl-Threonine [extracellular] + 3.38145 prot_Q14BA3 [cytoplasm] → Proton [cytoplasm] + Histidyl-Lysyl-Threonine [cytoplasm]
   Genes: Slc15a1

4279. Transport of HisLysThr, Extracellular (reversible)
   Proton [cytoplasm] + Histidyl-Lysyl-Threonine [cytoplasm] + 3.38145 prot_Q14BA3 [cytoplasm] → Proton [extracellular] + Histidyl-Lysyl-Threonine [extracellular]
   Genes: Slc15a1

4280. Transport of HisLysThr, Extracellular
   Proton [extracellular] + Histidyl-Lysyl-Threonine [extracellular] + 0.387819 prot_Q8VEK9 [cytoplasm] → Proton [cytoplasm] + Histidyl-Lysyl-Threonine [cytoplasm]
   Genes: Slc15a2

4281. Transport of HisLysThr, Extracellular (reversible)
   Proton [cytoplasm] + Histidyl-Lysyl-Threonine [cytoplasm] + 0.387819 prot_Q8VEK9 [cytoplasm] → Proton [extracellular] + Histidyl-Lysyl-Threonine [extracellular]
   Genes: Slc15a2

4282. Transport of HisLysVal, Extracellular
   Proton [extracellular] + Histidyl-Lysyl-Valine [extracellular] + 3.47913 prot_Q14BA3 [cytoplasm] → Proton [cytoplasm] + Histidyl-Lysyl-Valine [cytoplasm]
   Genes: Slc15a1

4283. Transport of HisLysVal, Extracellular (reversible)
   Proton [cytoplasm] + Histidyl-Lysyl-Valine [cytoplasm] + 3.47913 prot_Q14BA3 [cytoplasm] → Proton [extracellular] + Histidyl-Lysyl-Valine [extracellular]
   Genes: Slc15a1

4284. Transport of HisLysVal, Extracellular
   Proton [extracellular] + Histidyl-Lysyl-Valine [extracellular] + 0.33198 prot_Q8VEK9 [cytoplasm] → Proton [cytoplasm] + Histidyl-Lysyl-Valine [cytoplasm]
   Genes: Slc15a2

4285. Transport of HisLysVal, Extracellular (reversible)
   Proton [cytoplasm] + Histidyl-Lysyl-Valine [cytoplasm] + 0.33198 prot_Q8VEK9 [cytoplasm] → Proton [extracellular] + Histidyl-Lysyl-Valine [extracellular]
   Genes: Slc15a2

4286. Transport of HisMetGln, Extracellular
   Proton [extracellular] + Histidyl-Methionyl-Glutamine [extracellular] + 2.32226 prot_Q14BA3 [cytoplasm] → Proton [cytoplasm] + Histidyl-Methionyl-Glutamine [cytoplasm]
   Genes: Slc15a1

4287. Transport of HisMetGln, Extracellular (reversible)
   Proton [cytoplasm] + Histidyl-Methionyl-Glutamine [cytoplasm] + 2.32226 prot_Q14BA3 [cytoplasm] → Proton [extracellular] + Histidyl-Methionyl-Glutamine [extracellular]
   Genes: Slc15a1

4288. Transport of HisMetGln, Extracellular
   Proton [extracellular] + Histidyl-Methionyl-Glutamine [extracellular] + 0.154651 prot_Q8VEK9 [cytoplasm] → Proton [cytoplasm] + Histidyl-Methionyl-Glutamine [cytoplasm]
   Genes: Slc15a2

4289. Transport of HisMetGln, Extracellular (reversible)
   Proton [cytoplasm] + Histidyl-Methionyl-Glutamine [cytoplasm] + 0.154651 prot_Q8VEK9 [cytoplasm] → Proton [extracellular] + Histidyl-Methionyl-Glutamine [extracellular]
   Genes: Slc15a2

4290. Transport of HisMet, Extracellular
   Proton [extracellular] + Histidyl-Methionine [extracellular] + 2.27678 prot_Q14BA3 [cytoplasm] → Proton [cytoplasm] + Histidyl-Methionine [cytoplasm]
   Genes: Slc15a1

4291. Transport of HisMet, Extracellular (reversible)
   Proton [cytoplasm] + Histidyl-Methionine [cytoplasm] + 2.27678 prot_Q14BA3 [cytoplasm] → Proton [extracellular] + Histidyl-Methionine [extracellular]
   Genes: Slc15a1

4292. Transport of HisMet, Extracellular
   Proton [extracellular] + Histidyl-Methionine [extracellular] + 0.132659 prot_Q8VEK9 [cytoplasm] → Proton [cytoplasm] + Histidyl-Methionine [cytoplasm]
   Genes: Slc15a2

4293. Transport of HisMet, Extracellular (reversible)
   Proton [cytoplasm] + Histidyl-Methionine [cytoplasm] + 0.132659 prot_Q8VEK9 [cytoplasm] → Proton [extracellular] + Histidyl-Methionine [extracellular]
   Genes: Slc15a2

4294. Transport of HisPheArg, Extracellular
   Proton [extracellular] + Histidyl-Phenylalanyl-Arginine [extracellular] + 1.87094 prot_Q14BA3 [cytoplasm] → Proton [cytoplasm] + Histidyl-Phenylalanyl-Arginine [cytoplasm]
   Genes: Slc15a1

4295. Transport of HisPheArg, Extracellular (reversible)
   Proton [cytoplasm] + Histidyl-Phenylalanyl-Arginine [cytoplasm] + 1.87094 prot_Q14BA3 [cytoplasm] → Proton [extracellular] + Histidyl-Phenylalanyl-Arginine [extracellular]
   Genes: Slc15a1

4296. Transport of HisPheArg, Extracellular
   Proton [extracellular] + Histidyl-Phenylalanyl-Arginine [extracellular] + 0.133656 prot_Q8VEK9 [cytoplasm] → Proton [cytoplasm] + Histidyl-Phenylalanyl-Arginine [cytoplasm]
   Genes: Slc15a2

4297. Transport of HisPheArg, Extracellular (reversible)
   Proton [cytoplasm] + Histidyl-Phenylalanyl-Arginine [cytoplasm] + 0.133656 prot_Q8VEK9 [cytoplasm] → Proton [extracellular] + Histidyl-Phenylalanyl-Arginine [extracellular]
   Genes: Slc15a2

4298. Transport of HisProLys, Extracellular
   Proton [extracellular] + Histidyl-Prolyl-Lysine [extracellular] + 3.37126 prot_Q14BA3 [cytoplasm] → Proton [cytoplasm] + Histidyl-Prolyl-Lysine [cytoplasm]
   Genes: Slc15a1

4299. Transport of HisProLys, Extracellular (reversible)
   Proton [cytoplasm] + Histidyl-Prolyl-Lysine [cytoplasm] + 3.37126 prot_Q14BA3 [cytoplasm] → Proton [extracellular] + Histidyl-Prolyl-Lysine [extracellular]
   Genes: Slc15a1

4300. Transport of HisProLys, Extracellular
   Proton [extracellular] + Histidyl-Prolyl-Lysine [extracellular] + 0.206331 prot_Q8VEK9 [cytoplasm] → Proton [cytoplasm] + Histidyl-Prolyl-Lysine [cytoplasm]
   Genes: Slc15a2

4301. Transport of HisProLys, Extracellular (reversible)
   Proton [cytoplasm] + Histidyl-Prolyl-Lysine [cytoplasm] + 0.206331 prot_Q8VEK9 [cytoplasm] → Proton [extracellular] + Histidyl-Prolyl-Lysine [extracellular]
   Genes: Slc15a2

4302. Transport of HisTrpHis, Extracellular
   Proton [extracellular] + Histidyl-Tryptophanyl-Histidine [extracellular] + 5.61798 prot_Q14BA3 [cytoplasm] → Proton [cytoplasm] + Histidyl-Tryptophanyl-Histidine [cytoplasm]
   Genes: Slc15a1

4303. Transport of HisTrpHis, Extracellular (reversible)
   Proton [cytoplasm] + Histidyl-Tryptophanyl-Histidine [cytoplasm] + 5.61798 prot_Q14BA3 [cytoplasm] → Proton [extracellular] + Histidyl-Tryptophanyl-Histidine [extracellular]
   Genes: Slc15a1

4304. Transport of HisTrpHis, Extracellular
   Proton [extracellular] + Histidyl-Tryptophanyl-Histidine [extracellular] + 0.42283 prot_Q8VEK9 [cytoplasm] → Proton [cytoplasm] + Histidyl-Tryptophanyl-Histidine [cytoplasm]
   Genes: Slc15a2

4305. Transport of HisTrpHis, Extracellular (reversible)
   Proton [cytoplasm] + Histidyl-Tryptophanyl-Histidine [cytoplasm] + 0.42283 prot_Q8VEK9 [cytoplasm] → Proton [extracellular] + Histidyl-Tryptophanyl-Histidine [extracellular]
   Genes: Slc15a2

4306. Transport of Homocitrulline
   Homocitrulline [cytoplasm] → Homocitrulline [extracellular]

4307. Transport of Homocitrulline (reversible)
   Homocitrulline [extracellular] → Homocitrulline [cytoplasm]

4308. HMR 0019
   0.0001 Pooled cholesterol ester [extracellular] + 0.56381 prot_F7C5U2 [cytoplasm] → 0.0001 Pooled cholesterol ester [lysosome]
   Genes: Scarb1

4309. HMR 0164
   Valeric Acid [extracellular] + 5.08536 prot_E9Q9W4 [cytoplasm] → Valeric Acid [cytoplasm]
   Genes: Slc27a6

4310. HMR 0164 (reversible)
   Valeric Acid [cytoplasm] + 5.08536 prot_E9Q9W4 [cytoplasm] → Valeric Acid [extracellular]
   Genes: Slc27a6

4311. HMR 0164
   Valeric Acid [extracellular] + 2.97596 prot_Q91VE0 [cytoplasm] → Valeric Acid [cytoplasm]
   Genes: Slc27a4

4312. HMR 0164 (reversible)
   Valeric Acid [cytoplasm] + 2.97596 prot_Q91VE0 [cytoplasm] → Valeric Acid [extracellular]
   Genes: Slc27a4

4313. HMR 0164
   Valeric Acid [extracellular] + 48.6565 prot_P51162 [cytoplasm] → Valeric Acid [cytoplasm]
   Genes: Fabp6

4314. HMR 0164 (reversible)
   Valeric Acid [cytoplasm] + 48.6565 prot_P51162 [cytoplasm] → Valeric Acid [extracellular]
   Genes: Fabp6

4315. HMR 0164
   Valeric Acid [extracellular] + 1.01493 prot_Q542H7 [cytoplasm] → Valeric Acid [cytoplasm]
   Genes: Fabp4

4316. HMR 0164 (reversible)
   Valeric Acid [cytoplasm] + 1.01493 prot_Q542H7 [cytoplasm] → Valeric Acid [extracellular]
   Genes: Fabp4

4317. HMR 0164
   Valeric Acid [extracellular] + 35.6164 prot_Q9DAK4 [cytoplasm] → Valeric Acid [cytoplasm]
   Genes: Fabp12

4318. HMR 0164 (reversible)
   Valeric Acid [cytoplasm] + 35.6164 prot_Q9DAK4 [cytoplasm] → Valeric Acid [extracellular]
   Genes: Fabp12

4319. HMR 0164
   Valeric Acid [extracellular] + 0.105804 prot_A0A0A6YXB9 [cytoplasm] → Valeric Acid [cytoplasm]
   Genes: Fabp9

4320. HMR 0164 (reversible)
   Valeric Acid [cytoplasm] + 0.105804 prot_A0A0A6YXB9 [cytoplasm] → Valeric Acid [extracellular]
   Genes: Fabp9

4321. HMR 0164
   Valeric Acid [extracellular] + 63.2318 prot_Q5EBJ0 [cytoplasm] → Valeric Acid [cytoplasm]
   Genes: Fabp3

4322. HMR 0164 (reversible)
   Valeric Acid [cytoplasm] + 63.2318 prot_Q5EBJ0 [cytoplasm] → Valeric Acid [extracellular]
   Genes: Fabp3

4323. HMR 0164
   Valeric Acid [extracellular] + 532.612 prot_Q3TN26 [cytoplasm] → Valeric Acid [cytoplasm]
   Genes: Slc27a1

4324. HMR 0164 (reversible)
   Valeric Acid [cytoplasm] + 532.612 prot_Q3TN26 [cytoplasm] → Valeric Acid [extracellular]
   Genes: Slc27a1

4325. HMR 0164
   Valeric Acid [extracellular] + 78.2964 prot_A0A0G2JFB7 [cytoplasm] → Valeric Acid [cytoplasm]
   Genes: Cd36

4326. HMR 0164 (reversible)
   Valeric Acid [cytoplasm] + 78.2964 prot_A0A0G2JFB7 [cytoplasm] → Valeric Acid [extracellular]
   Genes: Cd36

4327. HMR 0164
   Valeric Acid [extracellular] + 30.0802 prot_O88561 [cytoplasm] → Valeric Acid [cytoplasm]
   Genes: Slc27a3

4328. HMR 0164 (reversible)
   Valeric Acid [cytoplasm] + 30.0802 prot_O88561 [cytoplasm] → Valeric Acid [extracellular]
   Genes: Slc27a3

4329. HMR 0164
   Valeric Acid [extracellular] + 0.0174222 prot_P55050 [cytoplasm] → Valeric Acid [cytoplasm]
   Genes: Fabp2

4330. HMR 0164 (reversible)
   Valeric Acid [cytoplasm] + 0.0174222 prot_P55050 [cytoplasm] → Valeric Acid [extracellular]
   Genes: Fabp2

4331. HMR 0164
   Valeric Acid [extracellular] + 23.6393 prot_P12710 [cytoplasm] → Valeric Acid [cytoplasm]
   Genes: Fabp1

4332. HMR 0164 (reversible)
   Valeric Acid [cytoplasm] + 23.6393 prot_P12710 [cytoplasm] → Valeric Acid [extracellular]
   Genes: Fabp1

4333. HMR 0164
   Valeric Acid [extracellular] + 40.934 prot_E9Q0H6 [cytoplasm] → Valeric Acid [cytoplasm]
   Genes: Fabp7

4334. HMR 0164 (reversible)
   Valeric Acid [cytoplasm] + 40.934 prot_E9Q0H6 [cytoplasm] → Valeric Acid [extracellular]
   Genes: Fabp7

4335. HMR 0164
   Valeric Acid [extracellular] + 32.7138 prot_Q3TLH6 [cytoplasm] → Valeric Acid [cytoplasm]
   Genes: Fabp5

4336. HMR 0164 (reversible)
   Valeric Acid [cytoplasm] + 32.7138 prot_Q3TLH6 [cytoplasm] → Valeric Acid [extracellular]
   Genes: Fabp5

4337. HMR 0167
   Caproic Acid [extracellular] + 4.37955 prot_E9Q9W4 [cytoplasm] → Caproic Acid [cytoplasm]
   Genes: Slc27a6

4338. HMR 0167 (reversible)
   Caproic Acid [cytoplasm] + 4.37955 prot_E9Q9W4 [cytoplasm] → Caproic Acid [extracellular]
   Genes: Slc27a6

4339. HMR 0167
   Caproic Acid [extracellular] + 2.61448 prot_Q91VE0 [cytoplasm] → Caproic Acid [cytoplasm]
   Genes: Slc27a4

4340. HMR 0167 (reversible)
   Caproic Acid [cytoplasm] + 2.61448 prot_Q91VE0 [cytoplasm] → Caproic Acid [extracellular]
   Genes: Slc27a4

4341. HMR 0167
   Caproic Acid [extracellular] + 43.2211 prot_P51162 [cytoplasm] → Caproic Acid [cytoplasm]
   Genes: Fabp6

4342. HMR 0167 (reversible)
   Caproic Acid [cytoplasm] + 43.2211 prot_P51162 [cytoplasm] → Caproic Acid [extracellular]
   Genes: Fabp6

4343. HMR 0167
   Caproic Acid [extracellular] + 0.879766 prot_Q542H7 [cytoplasm] → Caproic Acid [cytoplasm]
   Genes: Fabp4

4344. HMR 0167 (reversible)
   Caproic Acid [cytoplasm] + 0.879766 prot_Q542H7 [cytoplasm] → Caproic Acid [extracellular]
   Genes: Fabp4

4345. HMR 0167
   Caproic Acid [extracellular] + 27.8874 prot_Q9DAK4 [cytoplasm] → Caproic Acid [cytoplasm]
   Genes: Fabp12

4346. HMR 0167 (reversible)
   Caproic Acid [cytoplasm] + 27.8874 prot_Q9DAK4 [cytoplasm] → Caproic Acid [extracellular]
   Genes: Fabp12

4347. HMR 0167
   Caproic Acid [extracellular] + 0.0898919 prot_A0A0A6YXB9 [cytoplasm] → Caproic Acid [cytoplasm]
   Genes: Fabp9

4348. HMR 0167 (reversible)
   Caproic Acid [cytoplasm] + 0.0898919 prot_A0A0A6YXB9 [cytoplasm] → Caproic Acid [extracellular]
   Genes: Fabp9

4349. HMR 0167
   Caproic Acid [extracellular] + 56.1581 prot_Q5EBJ0 [cytoplasm] → Caproic Acid [cytoplasm]
   Genes: Fabp3

4350. HMR 0167 (reversible)
   Caproic Acid [cytoplasm] + 56.1581 prot_Q5EBJ0 [cytoplasm] → Caproic Acid [extracellular]
   Genes: Fabp3

4351. HMR 0167
   Caproic Acid [extracellular] + 476.063 prot_Q3TN26 [cytoplasm] → Caproic Acid [cytoplasm]
   Genes: Slc27a1

4352. HMR 0167 (reversible)
   Caproic Acid [cytoplasm] + 476.063 prot_Q3TN26 [cytoplasm] → Caproic Acid [extracellular]
   Genes: Slc27a1

4353. HMR 0167
   Caproic Acid [extracellular] + 69.8896 prot_A0A0G2JFB7 [cytoplasm] → Caproic Acid [cytoplasm]
   Genes: Cd36

4354. HMR 0167 (reversible)
   Caproic Acid [cytoplasm] + 69.8896 prot_A0A0G2JFB7 [cytoplasm] → Caproic Acid [extracellular]
   Genes: Cd36

4355. HMR 0167
   Caproic Acid [extracellular] + 26.3222 prot_O88561 [cytoplasm] → Caproic Acid [cytoplasm]
   Genes: Slc27a3

4356. HMR 0167 (reversible)
   Caproic Acid [cytoplasm] + 26.3222 prot_O88561 [cytoplasm] → Caproic Acid [extracellular]
   Genes: Slc27a3

4357. HMR 0167
   Caproic Acid [extracellular] + 0.0164634 prot_P55050 [cytoplasm] → Caproic Acid [cytoplasm]
   Genes: Fabp2

4358. HMR 0167 (reversible)
   Caproic Acid [cytoplasm] + 0.0164634 prot_P55050 [cytoplasm] → Caproic Acid [extracellular]
   Genes: Fabp2

4359. HMR 0167
   Caproic Acid [extracellular] + 20.5677 prot_P12710 [cytoplasm] → Caproic Acid [cytoplasm]
   Genes: Fabp1

4360. HMR 0167 (reversible)
   Caproic Acid [cytoplasm] + 20.5677 prot_P12710 [cytoplasm] → Caproic Acid [extracellular]
   Genes: Fabp1

4361. HMR 0167
   Caproic Acid [extracellular] + 36.5921 prot_E9Q0H6 [cytoplasm] → Caproic Acid [cytoplasm]
   Genes: Fabp7

4362. HMR 0167 (reversible)
   Caproic Acid [cytoplasm] + 36.5921 prot_E9Q0H6 [cytoplasm] → Caproic Acid [extracellular]
   Genes: Fabp7

4363. HMR 0167
   Caproic Acid [extracellular] + 29.8818 prot_Q3TLH6 [cytoplasm] → Caproic Acid [cytoplasm]
   Genes: Fabp5

4364. HMR 0167 (reversible)
   Caproic Acid [cytoplasm] + 29.8818 prot_Q3TLH6 [cytoplasm] → Caproic Acid [extracellular]
   Genes: Fabp5

4365. HMR 0170
   Heptylic Acid [extracellular] + 3.28395 prot_E9Q9W4 [cytoplasm] → Heptylic Acid [cytoplasm]
   Genes: Slc27a6

4366. HMR 0170 (reversible)
   Heptylic Acid [cytoplasm] + 3.28395 prot_E9Q9W4 [cytoplasm] → Heptylic Acid [extracellular]
   Genes: Slc27a6

4367. HMR 0170
   Heptylic Acid [extracellular] + 2.57596 prot_Q91VE0 [cytoplasm] → Heptylic Acid [cytoplasm]
   Genes: Slc27a4

4368. HMR 0170 (reversible)
   Heptylic Acid [cytoplasm] + 2.57596 prot_Q91VE0 [cytoplasm] → Heptylic Acid [extracellular]
   Genes: Slc27a4

4369. HMR 0170
   Heptylic Acid [extracellular] + 37.1894 prot_P51162 [cytoplasm] → Heptylic Acid [cytoplasm]
   Genes: Fabp6

4370. HMR 0170 (reversible)
   Heptylic Acid [cytoplasm] + 37.1894 prot_P51162 [cytoplasm] → Heptylic Acid [extracellular]
   Genes: Fabp6

4371. HMR 0170
   Heptylic Acid [extracellular] + 0.841385 prot_Q542H7 [cytoplasm] → Heptylic Acid [cytoplasm]
   Genes: Fabp4

4372. HMR 0170 (reversible)
   Heptylic Acid [cytoplasm] + 0.841385 prot_Q542H7 [cytoplasm] → Heptylic Acid [extracellular]
   Genes: Fabp4

4373. HMR 0170
   Heptylic Acid [extracellular] + 21.8404 prot_Q9DAK4 [cytoplasm] → Heptylic Acid [cytoplasm]
   Genes: Fabp12

4374. HMR 0170 (reversible)
   Heptylic Acid [cytoplasm] + 21.8404 prot_Q9DAK4 [cytoplasm] → Heptylic Acid [extracellular]
   Genes: Fabp12

4375. HMR 0170
   Heptylic Acid [extracellular] + 0.0745322 prot_A0A0A6YXB9 [cytoplasm] → Heptylic Acid [cytoplasm]
   Genes: Fabp9

4376. HMR 0170 (reversible)
   Heptylic Acid [cytoplasm] + 0.0745322 prot_A0A0A6YXB9 [cytoplasm] → Heptylic Acid [extracellular]
   Genes: Fabp9

4377. HMR 0170
   Heptylic Acid [extracellular] + 47.9207 prot_Q5EBJ0 [cytoplasm] → Heptylic Acid [cytoplasm]
   Genes: Fabp3

4378. HMR 0170 (reversible)
   Heptylic Acid [cytoplasm] + 47.9207 prot_Q5EBJ0 [cytoplasm] → Heptylic Acid [extracellular]
   Genes: Fabp3

4379. HMR 0170
   Heptylic Acid [extracellular] + 405.054 prot_Q3TN26 [cytoplasm] → Heptylic Acid [cytoplasm]
   Genes: Slc27a1

4380. HMR 0170 (reversible)
   Heptylic Acid [cytoplasm] + 405.054 prot_Q3TN26 [cytoplasm] → Heptylic Acid [extracellular]
   Genes: Slc27a1

4381. HMR 0170
   Heptylic Acid [extracellular] + 60.487 prot_A0A0G2JFB7 [cytoplasm] → Heptylic Acid [cytoplasm]
   Genes: Cd36

4382. HMR 0170 (reversible)
   Heptylic Acid [cytoplasm] + 60.487 prot_A0A0G2JFB7 [cytoplasm] → Heptylic Acid [extracellular]
   Genes: Cd36

4383. HMR 0170
   Heptylic Acid [extracellular] + 21.6123 prot_O88561 [cytoplasm] → Heptylic Acid [cytoplasm]
   Genes: Slc27a3

4384. HMR 0170 (reversible)
   Heptylic Acid [cytoplasm] + 21.6123 prot_O88561 [cytoplasm] → Heptylic Acid [extracellular]
   Genes: Slc27a3

4385. HMR 0170
   Heptylic Acid [extracellular] + 0.0160737 prot_P55050 [cytoplasm] → Heptylic Acid [cytoplasm]
   Genes: Fabp2

4386. HMR 0170 (reversible)
   Heptylic Acid [cytoplasm] + 0.0160737 prot_P55050 [cytoplasm] → Heptylic Acid [extracellular]
   Genes: Fabp2

4387. HMR 0170
   Heptylic Acid [extracellular] + 16.4816 prot_P12710 [cytoplasm] → Heptylic Acid [cytoplasm]
   Genes: Fabp1

4388. HMR 0170 (reversible)
   Heptylic Acid [cytoplasm] + 16.4816 prot_P12710 [cytoplasm] → Heptylic Acid [extracellular]
   Genes: Fabp1

4389. HMR 0170
   Heptylic Acid [extracellular] + 32.0463 prot_E9Q0H6 [cytoplasm] → Heptylic Acid [cytoplasm]
   Genes: Fabp7

4390. HMR 0170 (reversible)
   Heptylic Acid [cytoplasm] + 32.0463 prot_E9Q0H6 [cytoplasm] → Heptylic Acid [extracellular]
   Genes: Fabp7

4391. HMR 0170
   Heptylic Acid [extracellular] + 26.5352 prot_Q3TLH6 [cytoplasm] → Heptylic Acid [cytoplasm]
   Genes: Fabp5

4392. HMR 0170 (reversible)
   Heptylic Acid [cytoplasm] + 26.5352 prot_Q3TLH6 [cytoplasm] → Heptylic Acid [extracellular]
   Genes: Fabp5

4393. HMR 0176
   Nonanoic Acid [extracellular] + 2.22847 prot_E9Q9W4 [cytoplasm] → Nonanoic Acid [cytoplasm]
   Genes: Slc27a6

4394. HMR 0176 (reversible)
   Nonanoic Acid [cytoplasm] + 2.22847 prot_E9Q9W4 [cytoplasm] → Nonanoic Acid [extracellular]
   Genes: Slc27a6

4395. HMR 0176
   Nonanoic Acid [extracellular] + 2.55213 prot_Q91VE0 [cytoplasm] → Nonanoic Acid [cytoplasm]
   Genes: Slc27a4

4396. HMR 0176 (reversible)
   Nonanoic Acid [cytoplasm] + 2.55213 prot_Q91VE0 [cytoplasm] → Nonanoic Acid [extracellular]
   Genes: Slc27a4

4397. HMR 0176
   Nonanoic Acid [extracellular] + 30.2321 prot_P51162 [cytoplasm] → Nonanoic Acid [cytoplasm]
   Genes: Fabp6

4398. HMR 0176 (reversible)
   Nonanoic Acid [cytoplasm] + 30.2321 prot_P51162 [cytoplasm] → Nonanoic Acid [extracellular]
   Genes: Fabp6

4399. HMR 0176
   Nonanoic Acid [extracellular] + 0.852026 prot_Q542H7 [cytoplasm] → Nonanoic Acid [cytoplasm]
   Genes: Fabp4

4400. HMR 0176 (reversible)
   Nonanoic Acid [cytoplasm] + 0.852026 prot_Q542H7 [cytoplasm] → Nonanoic Acid [extracellular]
   Genes: Fabp4

4401. HMR 0176
   Nonanoic Acid [extracellular] + 16.898 prot_Q9DAK4 [cytoplasm] → Nonanoic Acid [cytoplasm]
   Genes: Fabp12

4402. HMR 0176 (reversible)
   Nonanoic Acid [cytoplasm] + 16.898 prot_Q9DAK4 [cytoplasm] → Nonanoic Acid [extracellular]
   Genes: Fabp12

4403. HMR 0176
   Nonanoic Acid [extracellular] + 0.072514 prot_A0A0A6YXB9 [cytoplasm] → Nonanoic Acid [cytoplasm]
   Genes: Fabp9

4404. HMR 0176 (reversible)
   Nonanoic Acid [cytoplasm] + 0.072514 prot_A0A0A6YXB9 [cytoplasm] → Nonanoic Acid [extracellular]
   Genes: Fabp9

4405. HMR 0176
   Nonanoic Acid [extracellular] + 38.4709 prot_Q5EBJ0 [cytoplasm] → Nonanoic Acid [cytoplasm]
   Genes: Fabp3

4406. HMR 0176 (reversible)
   Nonanoic Acid [cytoplasm] + 38.4709 prot_Q5EBJ0 [cytoplasm] → Nonanoic Acid [extracellular]
   Genes: Fabp3

4407. HMR 0176
   Nonanoic Acid [extracellular] + 323.499 prot_Q3TN26 [cytoplasm] → Nonanoic Acid [cytoplasm]
   Genes: Slc27a1

4408. HMR 0176 (reversible)
   Nonanoic Acid [cytoplasm] + 323.499 prot_Q3TN26 [cytoplasm] → Nonanoic Acid [extracellular]
   Genes: Slc27a1

4409. HMR 0176
   Nonanoic Acid [extracellular] + 49.5018 prot_A0A0G2JFB7 [cytoplasm] → Nonanoic Acid [cytoplasm]
   Genes: Cd36

4410. HMR 0176 (reversible)
   Nonanoic Acid [cytoplasm] + 49.5018 prot_A0A0G2JFB7 [cytoplasm] → Nonanoic Acid [extracellular]
   Genes: Cd36

4411. HMR 0176
   Nonanoic Acid [extracellular] + 13.6027 prot_O88561 [cytoplasm] → Nonanoic Acid [cytoplasm]
   Genes: Slc27a3

4412. HMR 0176 (reversible)
   Nonanoic Acid [cytoplasm] + 13.6027 prot_O88561 [cytoplasm] → Nonanoic Acid [extracellular]
   Genes: Slc27a3

4413. HMR 0176
   Nonanoic Acid [extracellular] + 0.0153665 prot_P55050 [cytoplasm] → Nonanoic Acid [cytoplasm]
   Genes: Fabp2

4414. HMR 0176 (reversible)
   Nonanoic Acid [cytoplasm] + 0.0153665 prot_P55050 [cytoplasm] → Nonanoic Acid [extracellular]
   Genes: Fabp2

4415. HMR 0176
   Nonanoic Acid [extracellular] + 10.9105 prot_P12710 [cytoplasm] → Nonanoic Acid [cytoplasm]
   Genes: Fabp1

4416. HMR 0176 (reversible)
   Nonanoic Acid [cytoplasm] + 10.9105 prot_P12710 [cytoplasm] → Nonanoic Acid [extracellular]
   Genes: Fabp1

4417. HMR 0176
   Nonanoic Acid [extracellular] + 26.6357 prot_E9Q0H6 [cytoplasm] → Nonanoic Acid [cytoplasm]
   Genes: Fabp7

4418. HMR 0176 (reversible)
   Nonanoic Acid [cytoplasm] + 26.6357 prot_E9Q0H6 [cytoplasm] → Nonanoic Acid [extracellular]
   Genes: Fabp7

4419. HMR 0176
   Nonanoic Acid [extracellular] + 22.5206 prot_Q3TLH6 [cytoplasm] → Nonanoic Acid [cytoplasm]
   Genes: Fabp5

4420. HMR 0176 (reversible)
   Nonanoic Acid [cytoplasm] + 22.5206 prot_Q3TLH6 [cytoplasm] → Nonanoic Acid [extracellular]
   Genes: Fabp5

4421. HMR 0183
   Undecylic Acid [extracellular] + 1.84948 prot_E9Q9W4 [cytoplasm] → Undecylic Acid [cytoplasm]
   Genes: Slc27a6

4422. HMR 0183 (reversible)
   Undecylic Acid [cytoplasm] + 1.84948 prot_E9Q9W4 [cytoplasm] → Undecylic Acid [extracellular]
   Genes: Slc27a6

4423. HMR 0183
   Undecylic Acid [extracellular] + 2.51576 prot_Q91VE0 [cytoplasm] → Undecylic Acid [cytoplasm]
   Genes: Slc27a4

4424. HMR 0183 (reversible)
   Undecylic Acid [cytoplasm] + 2.51576 prot_Q91VE0 [cytoplasm] → Undecylic Acid [extracellular]
   Genes: Slc27a4

4425. HMR 0183
   Undecylic Acid [extracellular] + 26.5078 prot_P51162 [cytoplasm] → Undecylic Acid [cytoplasm]
   Genes: Fabp6

4426. HMR 0183 (reversible)
   Undecylic Acid [cytoplasm] + 26.5078 prot_P51162 [cytoplasm] → Undecylic Acid [extracellular]
   Genes: Fabp6

4427. HMR 0183
   Undecylic Acid [extracellular] + 0.836697 prot_Q542H7 [cytoplasm] → Undecylic Acid [cytoplasm]
   Genes: Fabp4

4428. HMR 0183 (reversible)
   Undecylic Acid [cytoplasm] + 0.836697 prot_Q542H7 [cytoplasm] → Undecylic Acid [extracellular]
   Genes: Fabp4

4429. HMR 0183
   Undecylic Acid [extracellular] + 14.3538 prot_Q9DAK4 [cytoplasm] → Undecylic Acid [cytoplasm]
   Genes: Fabp12

4430. HMR 0183 (reversible)
   Undecylic Acid [cytoplasm] + 14.3538 prot_Q9DAK4 [cytoplasm] → Undecylic Acid [extracellular]
   Genes: Fabp12

4431. HMR 0183
   Undecylic Acid [extracellular] + 0.0713722 prot_A0A0A6YXB9 [cytoplasm] → Undecylic Acid [cytoplasm]
   Genes: Fabp9

4432. HMR 0183 (reversible)
   Undecylic Acid [cytoplasm] + 0.0713722 prot_A0A0A6YXB9 [cytoplasm] → Undecylic Acid [extracellular]
   Genes: Fabp9

4433. HMR 0183
   Undecylic Acid [extracellular] + 34.1609 prot_Q5EBJ0 [cytoplasm] → Undecylic Acid [cytoplasm]
   Genes: Fabp3

4434. HMR 0183 (reversible)
   Undecylic Acid [cytoplasm] + 34.1609 prot_Q5EBJ0 [cytoplasm] → Undecylic Acid [extracellular]
   Genes: Fabp3

4435. HMR 0183
   Undecylic Acid [extracellular] + 279.024 prot_Q3TN26 [cytoplasm] → Undecylic Acid [cytoplasm]
   Genes: Slc27a1

4436. HMR 0183 (reversible)
   Undecylic Acid [cytoplasm] + 279.024 prot_Q3TN26 [cytoplasm] → Undecylic Acid [extracellular]
   Genes: Slc27a1

4437. HMR 0183
   Undecylic Acid [extracellular] + 43.3941 prot_A0A0G2JFB7 [cytoplasm] → Undecylic Acid [cytoplasm]
   Genes: Cd36

4438. HMR 0183 (reversible)
   Undecylic Acid [cytoplasm] + 43.3941 prot_A0A0G2JFB7 [cytoplasm] → Undecylic Acid [extracellular]
   Genes: Cd36

4439. HMR 0183
   Undecylic Acid [extracellular] + 10.2764 prot_O88561 [cytoplasm] → Undecylic Acid [cytoplasm]
   Genes: Slc27a3

4440. HMR 0183 (reversible)
   Undecylic Acid [cytoplasm] + 10.2764 prot_O88561 [cytoplasm] → Undecylic Acid [extracellular]
   Genes: Slc27a3

4441. HMR 0183
   Undecylic Acid [extracellular] + 0.0149188 prot_P55050 [cytoplasm] → Undecylic Acid [cytoplasm]
   Genes: Fabp2

4442. HMR 0183 (reversible)
   Undecylic Acid [cytoplasm] + 0.0149188 prot_P55050 [cytoplasm] → Undecylic Acid [extracellular]
   Genes: Fabp2

4443. HMR 0183
   Undecylic Acid [extracellular] + 9.30673 prot_P12710 [cytoplasm] → Undecylic Acid [cytoplasm]
   Genes: Fabp1

4444. HMR 0183 (reversible)
   Undecylic Acid [cytoplasm] + 9.30673 prot_P12710 [cytoplasm] → Undecylic Acid [extracellular]
   Genes: Fabp1

4445. HMR 0183
   Undecylic Acid [extracellular] + 23.5859 prot_E9Q0H6 [cytoplasm] → Undecylic Acid [cytoplasm]
   Genes: Fabp7

Subsystem: Transport, extracellular